Lactobacillus reuteri strain TMW1.656 (Tjmoutinho/Lactobacillus): Pyruvate metabolism
Organism: Limosilactobacillus reuteri
7 reactions and 14 genes.
The model file names no subsystems; reactions are grouped by the subsystem or pathway that their identifiers have in BiGG, VMH, KEGG or MetaCyc, so a group may be only a fragment of its pathway.

1. (R)-Lactate:ferricytochrome-c 2-oxidoreductase, EC 1.1.2.4
   2 Cytochrome c3+ + D-Lactate <-> Pyruvate + 2 H+ + 2 Cytochrome c2+  (cytosol)
   Genes: 1598__SBML_DOT[SBML_DOT__peg_._1503 or 1598__SBML_DOT[SBML_DOT__peg_._1571 or 1598__SBML_DOT[SBML_DOT__peg_._1823 or 1598__SBML_DOT[SBML_DOT__peg_._595

2. (R)-Lactate:NAD+ oxidoreductase, EC 1.1.1.28
   NAD + D-Lactate <-> NADH + Pyruvate + H+  (cytosol)
   Genes: (1598__SBML_DOT[SBML_DOT__peg_._1503 or 1598__SBML_DOT[SBML_DOT__peg_._1571 or 1598__SBML_DOT[SBML_DOT__peg_._1823 or 1598__SBML_DOT[SBML_DOT__peg_._595) or (1598__SBML_DOT[SBML_DOT__peg_._1503 or 1598__SBML_DOT[SBML_DOT__peg_._1571 or 1598__SBML_DOT[SBML_DOT__peg_._1823 or 1598__SBML_DOT[SBML_DOT__peg_._595)

3. (S)-Lactate:ferricytochrome-c 2-oxidoreductase, EC 1.1.2.3
   2 Cytochrome c3+ + L-Lactate <-> Pyruvate + 2 H+ + 2 Cytochrome c2+  (cytosol)
   Genes: 1598__SBML_DOT[SBML_DOT__peg_._1102 or 1598__SBML_DOT[SBML_DOT__peg_._1236 or 1598__SBML_DOT[SBML_DOT__peg_._1966 or 1598__SBML_DOT[SBML_DOT__peg_._37 or 1598__SBML_DOT[SBML_DOT__peg_._625

4. oxaloacetate carboxy-lyase (pyruvate-forming), EC 1.1.1.38, 1.1.1.40, 4.1.1.112
   Oxaloacetate + H+ -> CO2 + Pyruvate  (cytosol)
   Genes: 1598__SBML_DOT[SBML_DOT__peg_._48 or 1598__SBML_DOT[SBML_DOT__peg_._50

5. (S)-malate:NAD+ oxidoreductase (decarboxylating), EC 1.1.1.38, 1.1.1.39
   NAD + L-Malate -> NADH + CO2 + Pyruvate  (cytosol)
   Genes: 1598__SBML_DOT[SBML_DOT__peg_._1400

6. diphosphate:acetate phosphotransferase, EC 2.7.2.12
   PPi + Acetate <-> Phosphate + Acetylphosphate  (cytosol)
   Genes: 1598__SBML_DOT[SBML_DOT__peg_._272

7. (S)-lactate acetaldehyde-lyase (formate-forming), EC 4.1.2.36
   L-Lactate <-> Formate + Acetaldehyde  (cytosol)
   Genes: 1598__SBML_DOT[SBML_DOT__peg_._1886